One subsystem of CC (cumbof/muODE), a genome-scale metabolic model of an organism or community that the file does not name: 12 reactions and 3 genes.

1. Phenylacetaldehyde:NAD+ oxidoreductase, EC 1.2.1.5
   H2O + NAD + alpha-Tolualdehyde ⇌ H+ + NADH + PACT  (cytosol)
   Genes: CP102277_1_2266

2. L-Aspartate:2-oxoglutarate aminotransferase, EC 2.6.1.1, 2.6.1.57, 2.6.1.27
   2-Oxoglutarate + L-Aspartate ⇌ L-Glutamate + Oxaloacetate  (cytosol)
   Genes: CP102277_1_1077 or CP102277_1_1324

3. L-Tryptophan:2-oxoglutarate aminotransferase, EC 2.6.1.1, 2.6.1.57, 2.6.1.27
   2-Oxoglutarate + L-Tryptophan ⇌ L-Glutamate + Indolepyruvate  (cytosol)
   Genes: CP102277_1_1077 or CP102277_1_1324

4. L-Phenylalanine:2-oxoglutarate aminotransferase, EC 2.6.1.1, 2.6.1.57, 2.6.1.27
   2-Oxoglutarate + L-Phenylalanine ⇌ L-Glutamate + Phenylpyruvate  (cytosol)
   Genes: CP102277_1_1077 or CP102277_1_1324

5. L-Tyrosine:2-oxoglutarate aminotransferase, EC 2.6.1.1, 2.6.1.57, 2.6.1.27
   2-Oxoglutarate + L-Tyrosine ⇌ L-Glutamate + p-hydroxyphenylpyruvate  (cytosol)
   Genes: CP102277_1_1077 or CP102277_1_1324

6. L-Cysteine:2-oxoglutarate aminotransferase, EC 2.6.1.1, 2.6.1.57, 2.6.1.27
   2-Oxoglutarate + L-Cysteine ⇌ L-Glutamate + Mercaptopyruvate  (cytosol)
   Genes: CP102277_1_1077 or CP102277_1_1324

7. L-Cysteate:2-oxoglutarate aminotransferase, EC 2.6.1.1, 2.6.1.57, 2.6.1.27
   2-Oxoglutarate + L-Cysteate ⇌ L-Glutamate + 3-Sulfopyruvate  (cytosol)
   Genes: CP102277_1_1077 or CP102277_1_1324

8. 3-Sulfino-L-alanine:2-oxoglutarate aminotransferase, EC 2.6.1.1, 2.6.1.57, 2.6.1.27
   2-Oxoglutarate + 3-Sulfinoalanine ⇌ L-Glutamate + 3-Sulfinopyruvate  (cytosol)
   Genes: CP102277_1_1077 or CP102277_1_1324

9. 5-Hydroxy-L-tryptophan:2-oxoglutarate aminotransferase, EC 2.6.1.1, 2.6.1.57, 2.6.1.27
   2-Oxoglutarate + 5-Hydroxy-L-tryptophan ⇌ L-Glutamate + 5-Hydroxyindolepyruvate  (cytosol)
   Genes: CP102277_1_1077 or CP102277_1_1324

10. 2-keto-4-methylthiobutyrate transamination, EC 2.6.1.1, 2.6.1.57, 2.6.1.27
   L-Glutamate + 4-methylthio 2-oxobutyrate ⇌ 2-Oxoglutarate + L-Methionine  (cytosol)
   Genes: CP102277_1_1077 or CP102277_1_1324

11. L-erythro-4-Hydroxyglutamate:2-oxoglutarate aminotransferase, EC 2.6.1.1, 2.6.1.57, 2.6.1.27
   2-Oxoglutarate + (2S,4R)-2-amino-4-hydroxypentanedioate ⇌ L-Glutamate + (2R)-2-hydroxy-4-oxopentanedioate  (cytosol)
   Genes: CP102277_1_1077 or CP102277_1_1324

12. L-arogenate:2-oxoglutarate aminotransferase, EC 2.6.1.1, 2.6.1.57, 2.6.1.27
   Oxaloacetate + Pretyrosine ⇌ L-Aspartate + Prephenate  (cytosol)
   Genes: CP102277_1_1077 or CP102277_1_1324

Subsystem: L-phenylalanine degradation II (anaerobic)